Nitrogen metabolism in Achromobacter xylosoxidans
Subsystem of Achromobacter xylosoxidans GCA_001298935.1 (cristalzucsd/Achromobacter_xylosoxidans), a genome-scale metabolic model of Achromobacter xylosoxidans. It holds 17 reactions and 18 genes.
The model file names no subsystems; reactions are grouped by the subsystem or pathway that their identifiers have in BiGG, VMH, KEGG or MetaCyc, so a group may be only a fragment of its pathway.

1. Allantoinase (ALLTN), EC 3.5.2.5
   H2O + Allantoin → H+ + Allantoate  (cytoplasm)
   Genes: G_CUI90349__46__1
   Rhea 30822, 30821; MetaNetX MNXR95769

2. Allantoate amidinohydrolase (ALLTAMH2)
   2 H+ + H2O + Allantoate → Ammonium + S-ureidoglycine + CO2  (cytoplasm)
   Genes: G_CUJ21041__46__1

3. Ureidoglycine aminohydrolase (UGCIAMH)
   H2O + S-ureidoglycine → Ammonium + (-)-Ureidoglycolate  (cytoplasm)

4. Ureidoglycolate hydrolase (UGLYCH), EC 3.5.3.19, 3.5.1.116
   2 H+ + H2O + (-)-Ureidoglycolate → Glyoxylate + 2 Ammonium + CO2  (cytoplasm)
   Rhea 19811, 19810; KEGG R00469; MetaNetX MNXR105091

5. Nitric oxide dioxygenase (NODOy), EC 1.14.12.17
   2 O2 + 2 Nitric oxide + NADPH → H+ + NADP+ + 2 Nitrate  (cytoplasm)
   Genes: G_CUJ22985__46__1
   Rhea 19465, 19467; KEGG R05725; MetaNetX MNXR101997

6. Nitrate reductase (NADH) (NITR), EC 1.7.1.2
   H+ + NADH + Nitrate ⇌ NAD+ + H2O + Nitrite  (cytoplasm)
   Genes: G_CUI83636__46__1 and G_CUI83636__46__1
   Rhea 17913.0; KEGG R00794; MetaNetX MNXR101964

7. Nitrate reductase (NADH) (NTRIR2y), EC 1.7.1.4
   5 H+ + 3 NADPH + Nitrite ⇌ Ammonium + 3 NADP+ + 2 H2O  (cytoplasm)
   Genes: G_CUI83587__46__1 and G_CUI83611__46__1

8. Nitric oxide dioxygenase (NODOx), EC 1.14.12.17
   2 O2 + 2 Nitric oxide + NADH → H+ + NAD+ + 2 Nitrate  (cytoplasm)
   Genes: G_CUJ22985__46__1
   Rhea 19472, 19469; KEGG R05724; MetaNetX MNXR101996

9. Phenethylamine oxidase (PEAMNOpp), EC 1.4.3.4, 1.4.3.22, 1.4.3.21, 1.4.3.6
   Phenethylamine + H2O + O2 → Ammonium + Phenylacetaldehyde + Hydrogen peroxide  (periplasm)
   Rhea 25268, 25267; KEGG R02613; MetaNetX MNXR102461

10. Urea carboxylase (UREASE), EC 6.3.4.6
   Urea + ATP + Bicarbonate ⇌ H+ + ADP + Phosphate + Allophanate  (cytoplasm)
   Genes: G_CUI79747__46__1

11. Allophanate hydrolase (ALPHNH), EC 3.5.1.54
   3 H+ + H2O + Allophanate ⇌ 2 Ammonium + 2 CO2  (cytoplasm)
   Genes: ((G_CUJ61390__46__1 or G_CUJ51281__46__1) and (G_CUJ51265__46__1 or G_CUJ61371__46__1)) or G_CUI79773__46__1

12. Nitrate reductase (Ubiquinol-8) (NO3R1bpp)
   H2O [periplasm] + Nitrite [periplasm] + Ubiquinone-8 [cytoplasm] ⇌ Ubiquinol-8 [cytoplasm] + Nitrate [periplasm]
   Rhea 29126, 29125; MetaNetX MNXR101987

13. Oxamate transcarbamoylase (OXAMTC), EC 2.1.3.5
   Phosphate + Oxalureate → Oxamate + Carbamoyl phosphate  (cytoplasm)
   Genes: G_CUJ71383__46__1
   Rhea 22986, 22985; KEGG R02937; MetaNetX MNXR102236

14. Carbamate kinase (CBMKr), EC 2.7.2.2
   Ammonium + ATP + CO2 ⇌ 2 H+ + ADP + Carbamoyl phosphate  (cytoplasm)
   Genes: G_CUI60904__46__1
   Rhea 10154, 10152; KEGG R00150; MetaNetX MNXR96482

15. NADH:flavorubredoxin oxidoreductase (NHFRBO), EC 1.7.1.14
   H+ + 2 Nitric oxide + NADH → NAD+ + Nitrous oxide + H2O  (cytoplasm)
   Genes: G_CUI65144__46__1 and G_CUJ72978__46__1
   Rhea 29610, 29609; KEGG R02492; MetaNetX MNXR101954

16. Cyanate aminohydrolase (CYNTAH), EC 4.2.1.104
   3 H+ + Cyanate + Bicarbonate → Ammonium + 2 CO2  (cytoplasm)
   Genes: G_CUJ16918__46__1
   Rhea 11123, 11122; KEGG R10079; MetaNetX MNXR138188

17. Formamidase (FORA), EC 3.5.1.49
   H2O + Formamide → Ammonium + Formate  (cytoplasm)
   Genes: G_CUJ07464__46__1